A KEGG organism pathway
Organism: Escherichia coli DH1 (Prokaryotes > Bacteria > Enterobacteria > Escherichia) (part 5 of 10)
Projected from a reference pathway through KEGG orthologs, so not all of it need apply to this organism.

Reaction sequence 57
1) Sulfate <=> Adenylyl sulfate. ATP + Sulfate <=> Diphosphate + Adenylyl sulfate (R00529, EC 2.7.7.4). Catalysed by sulfate adenylyltransferase subunit 1: cysN (ECDH1ME8569_2661); sulfate adenylyltransferase subunit 2: cysD (ECDH1ME8569_2662).
2) Adenylyl sulfate <=> 3'-Phosphoadenylyl sulfate. ATP + Adenylyl sulfate <=> ADP + 3'-Phosphoadenylyl sulfate (R00509, EC 2.7.1.25). Catalysed by adenylylsulfate kinase: cysC (ECDH1ME8569_2660).
3) 3'-Phosphoadenylyl sulfate <=> Sulfite. Thioredoxin + 3'-Phosphoadenylyl sulfate <=> Thioredoxin disulfide + Sulfite + Adenosine 3',5'-bisphosphate (R02021, EC 1.8.4.8). Catalysed by phosphoadenosine phosphosulfate reductase: cysH (ECDH1ME8569_2672).
4) Sulfite <=> Hydrogen sulfide. Hydrogen sulfide + 3 NADP+ + 3 H2O <=> Sulfite + 3 NADPH + 3 H+ (R00858, EC 1.8.1.2). Catalysed by sulfite reductase (NADPH) flavoprotein alpha-component: cysJ (ECDH1ME8569_2674); sulfite reductase (NADPH) hemoprotein beta-component: cysI (ECDH1ME8569_2673).

Reaction sequence 58
1) Glycine + Lipoylprotein <=> [Protein]-S8-aminomethyldihydrolipoyllysine + CO2 (R03425, EC 1.4.4.2). Catalysed by glycine cleavage system P protein (glycine dehydrogenase): gcvP (ECDH1ME8569_2805).
2) [Protein]-S8-aminomethyldihydrolipoyllysine + Tetrahydrofolate <=> Dihydrolipoylprotein + 5,10-Methylenetetrahydrofolate + Ammonia (R04125, EC 2.1.2.10). Catalysed by glycine cleavage system T protein (aminomethyltransferase): gcvT (ECDH1ME8569_2807).
3) Dihydrolipoylprotein <=> Lipoylprotein. Dihydrolipoylprotein + NAD+ <=> Lipoylprotein + NADH + H+ (R03815, EC 1.8.1.4). Catalysed by dihydrolipoyl dehydrogenase: lpd.
4) From the substrate of step 2: Glycine + Tetrahydrofolate <=> Ammonia + 5,10-Methylenetetrahydrofolate. Glycine + Tetrahydrofolate + NAD+ <=> 5,10-Methylenetetrahydrofolate + Ammonia + CO2 + NADH + H+ (R01221, EC 1.4.1.27). Catalysed by glycine cleavage system P protein (glycine dehydrogenase): gcvP; dihydrolipoyl dehydrogenase: lpd; glycine cleavage system T protein (aminomethyltransferase): gcvT; glycine cleavage system H protein: gcvH (ECDH1ME8569_2806).

Reaction sequence 59
1) D-Galactose <=> alpha-D-Galactose (R10619, EC 5.1.3.3). Catalysed by aldose 1-epimerase: galM (ECDH1ME8569_0709), yihR (ECDH1ME8569_3750).
2) alpha-D-Galactose <=> alpha-D-Galactose 1-phosphate. ATP + alpha-D-Galactose <=> ADP + alpha-D-Galactose 1-phosphate (R01092, EC 2.7.1.6). Catalysed by galactokinase: galK (ECDH1ME8569_0710).
3) alpha-D-Galactose 1-phosphate + UDP-glucose <=> UDP-alpha-D-galactose + D-Glucose 1-phosphate. UDP-glucose + alpha-D-Galactose 1-phosphate <=> D-Glucose 1-phosphate + UDP-alpha-D-galactose (R00955, EC 2.7.7.12). Catalysed by UDPglucose--hexose-1-phosphate uridylyltransferase: galT (ECDH1ME8569_0711).
4) UDP-alpha-D-galactose <=> UDP-glucose. UDP-glucose <=> UDP-alpha-D-galactose (R00291, EC 5.1.3.2). Catalysed by UDP-glucose 4-epimerase: galE (ECDH1ME8569_0712).

Reaction sequence 60
1) 3-Methyl-2-oxobutanoic acid + Acetyl-CoA <=> alpha-Isopropylmalate. alpha-Isopropylmalate + CoA <=> Acetyl-CoA + 3-Methyl-2-oxobutanoic acid + H2O (R01213, EC 2.3.3.13). Catalysed by 2-isopropylmalate synthase: leuA (ECDH1ME8569_0072).
2) alpha-Isopropylmalate => (2R,3S)-3-Isopropylmalate. alpha-Isopropylmalate <=> 2-Isopropylmaleate + H2O (R03968, EC 4.2.1.33). Catalysed by 3-isopropylmalate/(R)-2-methylmalate dehydratase large subunit: leuC (ECDH1ME8569_0070); 3-isopropylmalate/(R)-2-methylmalate dehydratase small subunit: leuD (ECDH1ME8569_0069). Then: (2R,3S)-3-Isopropylmalate <=> 2-Isopropylmaleate + H2O (R04001, EC 4.2.1.33). Catalysed by 3-isopropylmalate/(R)-2-methylmalate dehydratase large subunit: leuC; 3-isopropylmalate/(R)-2-methylmalate dehydratase small subunit: leuD.
3) (2R,3S)-3-Isopropylmalate <=> 4-Methyl-2-oxopentanoate. (2R,3S)-3-Isopropylmalate + NAD+ <=> (2S)-2-Isopropyl-3-oxosuccinate + NADH + H+ (R04426, EC 1.1.1.85). Catalysed by 3-isopropylmalate dehydrogenase: leuB (ECDH1ME8569_0071). Then: 4-Methyl-2-oxopentanoate + CO2 <=> (2S)-2-Isopropyl-3-oxosuccinate (R01652). Non-enzymatic.

Reaction sequence 61 (genes listed for only part of it)
1) Acetyl-CoA <=> Malonyl-CoA. ATP + Acetyl-CoA + HCO3- <=> ADP + Orthophosphate + Malonyl-CoA (R00742, EC 6.4.1.2). Catalysed by acetyl-CoA carboxylase, biotin carboxylase subunit: accC (ECDH1ME8569_3142); acetyl-CoA carboxylase carboxyl transferase subunit alpha: accA (ECDH1ME8569_0178); acetyl-CoA carboxylase carboxyl transferase subunit beta: accD (ECDH1ME8569_2254); acetyl-CoA carboxylase biotin carboxyl carrier protein: accB (ECDH1ME8569_3141).
2) Malonyl-CoA <=> Malonyl-[acyl-carrier protein]. Malonyl-CoA + Acyl-carrier protein <=> CoA + Malonyl-[acyl-carrier protein] (R01626, EC 2.3.1.39). Catalysed by [acyl-carrier-protein] S-malonyltransferase: fabD (ECDH1ME8569_1027).
3) From the substrate of step 1: Acetyl-CoA <=> Acetyl-[acyl-carrier protein]. Reaction R01624. No gene is listed for this step.
4) Acetyl-[acyl-carrier protein] + Malonyl-[acyl-carrier protein] <=> Acetoacetyl-[acp]. Reaction R04355 (fabB, fabF), as in step 1 of reaction sequence 1.
  Alternative to steps 3-4: Acetyl-CoA + Malonyl-[acyl-carrier protein] <=> Acetoacetyl-[acp]. Acetyl-CoA + Malonyl-[acyl-carrier protein] <=> Acetoacetyl-[acp] + CoA + CO2 (R10707, EC 2.3.1.180). Catalysed by 3-oxoacyl-[acyl-carrier-protein] synthase III: fabH (ECDH1ME8569_1026).

Reaction sequence 62
1) Pyruvate + Thiamin diphosphate => 2-(alpha-Hydroxyethyl)thiamine diphosphate. Pyruvate + Thiamin diphosphate <=> 2-(alpha-Hydroxyethyl)thiamine diphosphate + CO2 (R00014, EC 1.2.4.1, 2.2.1.6). Catalysed by pyruvate dehydrogenase E1 component: aceE (ECDH1ME8569_0108); acetolactate synthase I/II/III large subunit: ilvI, ilvB, ilvG; acetolactate synthase I/III small subunit: ilvH, ilvN; acetolactate synthase II small subunit: ilvM.
2) 2-(alpha-Hydroxyethyl)thiamine diphosphate + Enzyme N6-(lipoyl)lysine <=> [Dihydrolipoyllysine-residue acetyltransferase] S-acetyldihydrolipoyllysine + Thiamin diphosphate (R03270, EC 1.2.4.1). Catalysed by pyruvate dehydrogenase E1 component: aceE.
3) [Dihydrolipoyllysine-residue acetyltransferase] S-acetyldihydrolipoyllysine => Acetyl-CoA + Enzyme N6-(dihydrolipoyl)lysine. Acetyl-CoA + Enzyme N6-(dihydrolipoyl)lysine <=> CoA + [Dihydrolipoyllysine-residue acetyltransferase] S-acetyldihydrolipoyllysine (R02569, EC 2.3.1.12). Catalysed by pyruvate dehydrogenase E2 component (dihydrolipoyllysine-residue acetyltransferase): aceF (ECDH1ME8569_0109).
  Alternative to steps 1-3: Pyruvate <=> Acetyl-CoA. Pyruvate + CoA + NAD+ <=> Acetyl-CoA + CO2 + NADH + H+ (R00209, EC 1.2.1.104). Catalysed by pyruvate dehydrogenase E1 component: aceE; dihydrolipoyl dehydrogenase: lpd; pyruvate dehydrogenase E2 component (dihydrolipoyllysine-residue acetyltransferase): aceF. Alternatively: 2 Reduced ferredoxin + Acetyl-CoA + CO2 + 2 H+ <=> 2 Oxidized ferredoxin + Pyruvate + CoA (R01196, EC 1.2.7.1). Catalysed by pyruvate-ferredoxin/flavodoxin oxidoreductase: ydbK (ECDH1ME8569_1322). Alternatively: Pyruvate + CoA + Oxidized flavodoxin <=> Acetyl-CoA + CO2 + Reduced flavodoxin (R10866, EC 1.2.8.1). Catalysed by pyruvate-ferredoxin/flavodoxin oxidoreductase: ydbK.
4) Enzyme N6-(dihydrolipoyl)lysine <=> Enzyme N6-(lipoyl)lysine. Reaction R07618 (lpd), as in step 6 of reaction sequence 4.

Reaction sequence 63
1) D-Glucose 1-phosphate <=> dTDP-glucose. dTTP + D-Glucose 1-phosphate <=> Diphosphate + dTDP-glucose (R02328, EC 2.7.7.24). Catalysed by glucose-1-phosphate thymidylyltransferase: rfbA (ECDH1ME8569_1976), rffH (ECDH1ME8569_3671).
2) dTDP-glucose <=> dTDP-4-oxo-6-deoxy-D-glucose. dTDP-glucose <=> dTDP-4-oxo-6-deoxy-D-glucose + H2O (R06513, EC 4.2.1.46). Catalysed by dTDP-glucose 4,6-dehydratase: rfbB (ECDH1ME8569_1978), rffG (ECDH1ME8569_3670).
3) dTDP-4-oxo-6-deoxy-D-glucose <=> dTDP-4-dehydro-beta-L-rhamnose (R06514, EC 5.1.3.13). Catalysed by dTDP-4-dehydrorhamnose 3,5-epimerase: rfbC (ECDH1ME8569_1975).
4) dTDP-4-dehydro-beta-L-rhamnose <=> dTDP-L-rhamnose. dTDP-L-rhamnose + NADP+ <=> dTDP-4-dehydro-beta-L-rhamnose + NADPH + H+ (R02777, EC 1.1.1.133). Catalysed by dTDP-4-dehydrorhamnose reductase: rfbD (ECDH1ME8569_1977).

Reaction sequence 64 (genes listed for only part of it)
1) D-Glucose 1-phosphate <=> UDP-glucose. UTP + D-Glucose 1-phosphate <=> Diphosphate + UDP-glucose (R00289, EC 2.7.7.9). Catalysed by UTP--glucose-1-phosphate uridylyltransferase: galU (ECDH1ME8569_1174), galF (ECDH1ME8569_1979).
2) UDP-glucose <=> Amylose. Reaction R00292. No gene is listed for this step.
3) From the substrate of step 1: D-Glucose 1-phosphate <=> ADP-glucose. ATP + D-Glucose 1-phosphate <=> Diphosphate + ADP-glucose (R00948, EC 2.7.7.27). Catalysed by glucose-1-phosphate adenylyltransferase: glgC (ECDH1ME8569_3308).
4) ADP-glucose <=> Amylose. ADP-glucose + Amylose <=> ADP + Amylose (R02421, EC 2.4.1.21). Catalysed by starch synthase: glgA (ECDH1ME8569_3307).
5) Amylose <=> Starch (R02110, EC 2.4.1.18). Catalysed by 1,4-alpha-glucan branching enzyme: glgB (ECDH1ME8569_3310).

Reaction sequence 65
1) Octanoyl-[acp] <=> [Lipoyl-carrier protein E2]-N6-octanoyl-L-lysine. Octanoyl-[acp] + Lipoyl-carrier protein E2 <=> [Lipoyl-carrier protein E2]-N6-octanoyl-L-lysine + Acyl-carrier protein (R12427, EC 2.3.1.181). Catalysed by lipoyl(octanoyl) transferase: lipB (ECDH1ME8569_0599).
2) [Lipoyl-carrier protein E2]-N6-octanoyl-L-lysine <=> Enzyme N6-(dihydrolipoyl)lysine. [Lipoyl-carrier protein E2]-N6-octanoyl-L-lysine + [Fe-S] cluster scaffold protein carrying a [4Fe-4S]2+ cluster + 2 S-Adenosyl-L-methionine + 2 Reduced [2Fe-2S] ferredoxin + 8 H+ <=> Enzyme N6-(dihydrolipoyl)lysine + [Fe-S] cluster scaffold protein + 2 Hydrogen sulfide + 4 Fe2+ + 2 L-Methionine + 2 5'-Deoxyadenosine + 2 Oxidized [2Fe-2S] ferredoxin (R12423, EC 2.8.1.8). Catalysed by lipoyl synthase: lipA (ECDH1ME8569_0597).
3) From the substrate of step 1: Octanoyl-[acp] <=> [Glycine cleavage system H]-N6-octanoyl-L-lysine. Octanoyl-[acp] + Glycine cleavage system H <=> [Glycine cleavage system H]-N6-octanoyl-L-lysine + Acyl-carrier protein (R12428, EC 2.3.1.181). Catalysed by lipoyl(octanoyl) transferase: lipB.
4) [Glycine cleavage system H]-N6-octanoyl-L-lysine <=> Dihydrolipoylprotein. [Glycine cleavage system H]-N6-octanoyl-L-lysine + [Fe-S] cluster scaffold protein carrying a [4Fe-4S]2+ cluster + 2 S-Adenosyl-L-methionine + 2 Reduced [2Fe-2S] ferredoxin + 8 H+ <=> Dihydrolipoylprotein + [Fe-S] cluster scaffold protein + 2 Hydrogen sulfide + 4 Fe2+ + 2 L-Methionine + 2 5'-Deoxyadenosine + 2 Oxidized [2Fe-2S] ferredoxin (R12424, EC 2.8.1.8). Catalysed by lipoyl synthase: lipA.

Reaction sequence 66
1) GMP <=> Guanosine. GMP + H2O <=> Guanosine + Orthophosphate (R01227, EC 3.1.3.5, 3.1.3.-). Catalysed by 5'-nucleotidase: nagD; 5'/3'-nucleotidase: surE; 5'-nucleotidase / UDP-sugar diphosphatase: ushA; GMP/IMP 5'-nucleotidase: yrfG.
2) Guanosine <=> Guanine. Guanosine + Orthophosphate <=> Guanine + alpha-D-Ribose 1-phosphate (R02147, EC 2.4.2.1). Catalysed by purine-nucleoside phosphorylase: xapA; purine-nucleoside phosphorylase: deoD; purine-nucleoside/S-methyl-5'-thioadenosine phosphorylase / adenosine deaminase: yfiH; purine/pyrimidine-nucleoside phosphorylase: yaiE.
3) Guanine <=> Xanthine. Guanine + H2O <=> Xanthine + Ammonia (R01676, EC 3.5.4.3). Catalysed by guanine deaminase: guaD (ECDH1ME8569_2786).
4) Xanthine <=> Urate. Reaction R02103 (xdhA, yagR, yagS, xdhB, xdhC, paoA), as in step 7 of reaction sequence 35.

Reaction sequence 67
1) 5-(2-Hydroxyethyl)-4-methylthiazole <=> 4-Methyl-5-(2-phosphooxyethyl)thiazole. ATP + 5-(2-Hydroxyethyl)-4-methylthiazole <=> ADP + 4-Methyl-5-(2-phosphooxyethyl)thiazole (R04448, EC 2.7.1.50). Catalysed by hydroxyethylthiazole kinase: thiM (ECDH1ME8569_2038).
2) New starting compound: 4-Amino-5-hydroxymethyl-2-methylpyrimidine <=> 4-Amino-2-methyl-5-(phosphooxymethyl)pyrimidine. ATP + 4-Amino-5-hydroxymethyl-2-methylpyrimidine <=> ADP + 4-Amino-2-methyl-5-(phosphooxymethyl)pyrimidine (R03471, EC 2.7.1.49). Catalysed by hydroxymethylpyrimidine/phosphomethylpyrimidine kinase: thiD.
3) 4-Amino-2-methyl-5-(phosphooxymethyl)pyrimidine <=> 4-Amino-5-hydroxymethyl-2-methylpyrimidine diphosphate. Reaction R04509 (thiD), as in step 7 of reaction sequence 18.
4) 4-Amino-5-hydroxymethyl-2-methylpyrimidine diphosphate + 4-Methyl-5-(2-phosphooxyethyl)thiazole <=> Thiamin monophosphate. 4-Amino-5-hydroxymethyl-2-methylpyrimidine diphosphate + 4-Methyl-5-(2-phosphooxyethyl)thiazole <=> Diphosphate + Thiamin monophosphate (R03223, EC 2.5.1.3). Catalysed by thiamine-phosphate pyrophosphorylase: thiE.

Reaction sequence 68
1) D-Glucose 1-phosphate <=> dTDP-glucose. Reaction R02328 (rfbA, rffH), as in step 1 of reaction sequence 63.
2) dTDP-glucose <=> dTDP-4-oxo-6-deoxy-D-glucose. Reaction R06513 (rfbB, rffG), as in step 2 of reaction sequence 63.
3) dTDP-4-oxo-6-deoxy-D-glucose <=> dTDP-4-amino-4,6-dideoxy-D-galactose. dTDP-4-amino-4,6-dideoxy-D-galactose + 2-Oxoglutarate <=> dTDP-4-oxo-6-deoxy-D-glucose + L-Glutamate (R04438, EC 2.6.1.59). Catalysed by dTDP-4-amino-4,6-dideoxygalactose transaminase: rffA (ECDH1ME8569_3673).
4) dTDP-4-amino-4,6-dideoxy-D-galactose <=> dTDP-4-acetamido-4,6-dideoxy-alpha-D-galactose. Acetyl-CoA + dTDP-4-amino-4,6-dideoxy-D-galactose <=> CoA + dTDP-4-acetamido-4,6-dideoxy-alpha-D-galactose (R10142, EC 2.3.1.210). Catalysed by dTDP-4-amino-4,6-dideoxy-D-galactose acyltransferase: rffC (ECDH1ME8569_3672).

Reaction sequence 69
1) 3-Phospho-D-glycerate <=> 3-Phosphonooxypyruvate. 3-Phospho-D-glycerate + NAD+ <=> 3-Phosphonooxypyruvate + NADH + H+ (R01513, EC 1.1.1.95). Catalysed by D-3-phosphoglycerate dehydrogenase / 2-oxoglutarate reductase: serA (ECDH1ME8569_2814).
2) 3-Phosphonooxypyruvate <=> O-Phospho-L-serine. O-Phospho-L-serine + 2-Oxoglutarate <=> 3-Phosphonooxypyruvate + L-Glutamate (R04173, EC 2.6.1.52). Catalysed by phosphoserine aminotransferase: serC.
3) O-Phospho-L-serine <=> L-Serine. O-Phospho-L-serine + H2O <=> L-Serine + Orthophosphate (R00582, EC 3.1.3.3). Catalysed by phosphoserine phosphatase: serB (ECDH1ME8569_4244).

Reaction sequence 70
1) Chorismate <=> Prephenate (R01715, EC 5.4.99.5). Catalysed by chorismate mutase / prephenate dehydratase: pheA (ECDH1ME8569_2520); chorismate mutase / prephenate dehydrogenase: tyrA (ECDH1ME8569_2521).
2) Prephenate <=> Phenylpyruvate. Prephenate <=> Phenylpyruvate + H2O + CO2 (R01373, EC 4.2.1.51). Catalysed by chorismate mutase / prephenate dehydratase: pheA.
3) Phenylpyruvate <=> L-Phenylalanine. L-Phenylalanine + 2-Oxoglutarate <=> Phenylpyruvate + L-Glutamate (R00694, EC 2.6.1.1, 2.6.1.57, 2.6.1.9). Catalysed by aspartate aminotransferase: aspC (ECDH1ME8569_0879); histidinol-phosphate aminotransferase: hisC; aromatic-amino-acid transaminase: tyrB (ECDH1ME8569_3911).

Reaction sequence 71
1) Chorismate <=> Prephenate. Reaction R01715 (pheA, tyrA), as in step 1 of reaction sequence 70.
2) Prephenate <=> 3-(4-Hydroxyphenyl)pyruvate. Prephenate + NAD+ <=> 3-(4-Hydroxyphenyl)pyruvate + CO2 + NADH + H+ (R01728, EC 1.3.1.12). Catalysed by chorismate mutase / prephenate dehydrogenase: tyrA.
3) 3-(4-Hydroxyphenyl)pyruvate <=> L-Tyrosine. L-Tyrosine + 2-Oxoglutarate <=> 3-(4-Hydroxyphenyl)pyruvate + L-Glutamate (R00734, EC 2.6.1.1, 2.6.1.57, 2.6.1.9). Catalysed by aspartate aminotransferase: aspC; histidinol-phosphate aminotransferase: hisC; aromatic-amino-acid transaminase: tyrB.

Reaction sequence 72
1) L-Glutamate <=> L-Glutamyl 5-phosphate. ATP + L-Glutamate <=> ADP + L-Glutamyl 5-phosphate (R00239, EC 2.7.2.11). Catalysed by glutamate 5-kinase: proB (ECDH1ME8569_0230).
2) L-Glutamyl 5-phosphate <=> L-Glutamate 5-semialdehyde. L-Glutamate 5-semialdehyde + Orthophosphate + NADP+ <=> L-Glutamyl 5-phosphate + NADPH + H+ (R03313, EC 1.2.1.41). Catalysed by glutamate-5-semialdehyde dehydrogenase: proA (ECDH1ME8569_0231).
3) L-Glutamate 5-semialdehyde <=> (S)-1-Pyrroline-5-carboxylate. L-Glutamate 5-semialdehyde <=> (S)-1-Pyrroline-5-carboxylate + H2O (R03314). Non-enzymatic.
4) (S)-1-Pyrroline-5-carboxylate <=> L-Proline. L-Proline + NADP+ <=> (S)-1-Pyrroline-5-carboxylate + NADPH + H+ (R01251, EC 1.5.1.2). Catalysed by pyrroline-5-carboxylate reductase: proC (ECDH1ME8569_0372).

Reaction sequence 73
1) Choline <=> Betaine aldehyde. Choline + Acceptor <=> Betaine aldehyde + Reduced acceptor (R01025, EC 1.1.99.1). Catalysed by choline dehydrogenase: betA (ECDH1ME8569_0299).
2) Betaine aldehyde <=> Betaine. Betaine aldehyde + NAD+ + H2O <=> Betaine + NADH + 2 H+ (R02565, EC 1.2.1.8). Catalysed by betaine-aldehyde dehydrogenase: betB (ECDH1ME8569_0300). Alternatively: Betaine aldehyde + NADP+ + H2O <=> Betaine + NADPH + 2 H+ (R02566, EC 1.2.1.8). Catalysed by betaine-aldehyde dehydrogenase: betB.

Reaction sequence 74
1) Phosphatidate <=> CDP-diacylglycerol. CTP + Phosphatidate <=> Diphosphate + CDP-diacylglycerol (R01799, EC 2.7.7.41). Catalysed by phosphatidate cytidylyltransferase: cdsA (ECDH1ME8569_0168), ynbB (ECDH1ME8569_1352).
2) CDP-diacylglycerol <=> Phosphatidylserine. CDP-diacylglycerol + L-Serine <=> CMP + Phosphatidylserine (R01800, EC 2.7.8.8). Catalysed by CDP-diacylglycerol---serine O-phosphatidyltransferase: pssA (ECDH1ME8569_2512).
3) Phosphatidylserine <=> Phosphatidylethanolamine. Phosphatidylserine <=> Phosphatidylethanolamine + CO2 (R02055, EC 4.1.1.65). Catalysed by phosphatidylserine decarboxylase: psd (ECDH1ME8569_4020).

Reaction sequence 75
1) Carbamoyl phosphate + L-Ornithine <=> L-Citrulline. Carbamoyl phosphate + L-Ornithine <=> Orthophosphate + L-Citrulline (R01398, EC 2.1.3.3). Catalysed by ornithine carbamoyltransferase: argF (ECDH1ME8569_0261), argI (ECDH1ME8569_4108).
2) L-Citrulline + L-Aspartate <=> N-(L-Arginino)succinate. ATP + L-Citrulline + L-Aspartate <=> AMP + Diphosphate + N-(L-Arginino)succinate (R01954, EC 6.3.4.5). Catalysed by argininosuccinate synthase: argG (ECDH1ME8569_3062).
3) N-(L-Arginino)succinate <=> L-Arginine + Fumarate. N-(L-Arginino)succinate <=> Fumarate + L-Arginine (R01086, EC 4.3.2.1). Catalysed by argininosuccinate lyase: argH (ECDH1ME8569_3828).

Reaction sequence 76
1) 6-Sulfo-beta-D-quinovose <=> 6-Deoxy-6-sulfo-D-fructose (R10765, EC 5.3.1.31). Catalysed by sulfoquinovose isomerase: yihS (ECDH1ME8569_3751).
2) 6-Deoxy-6-sulfo-D-fructose <=> 6-Deoxy-6-sulfo-D-fructose 1-phosphate. ATP + 6-Deoxy-6-sulfo-D-fructose <=> ADP + 6-Deoxy-6-sulfo-D-fructose 1-phosphate (R10970, EC 2.7.1.184). Catalysed by sulfofructose kinase: yihV (ECDH1ME8569_3754).
3) 6-Deoxy-6-sulfo-D-fructose 1-phosphate <=> (2S)-3-Sulfolactaldehyde. 6-Deoxy-6-sulfo-D-fructose 1-phosphate <=> Glycerone phosphate + (2S)-3-Sulfolactaldehyde (R10760, EC 4.1.2.57). Catalysed by sulfofructosephosphate aldolase: yihT (ECDH1ME8569_3752).
4) (2S)-3-Sulfolactaldehyde <=> (2S)-2,3-Dihydroxypropane-1-sulfonate. (2S)-2,3-Dihydroxypropane-1-sulfonate + NAD+ <=> (2S)-3-Sulfolactaldehyde + NADH + H+ (R10719, EC 1.1.1.373). Catalysed by 4-hydroxybutyrate dehydrogenase / sulfolactaldehyde 3-reductase: yihU (ECDH1ME8569_3753).

Reaction sequence 77
1) D-Fructose 6-phosphate <=> D-Mannose 6-phosphate. D-Mannose 6-phosphate <=> D-Fructose 6-phosphate (R00772, EC 5.3.1.8). Catalysed by mannose-6-phosphate isomerase: manA (ECDH1ME8569_1556).
2) D-Mannose 6-phosphate <=> D-Mannose 1-phosphate (R01818, EC 5.4.2.8). Catalysed by phosphomannomutase: cpsG (ECDH1ME8569_1985).
3) D-Mannose 1-phosphate <=> GDP-mannose. GTP + D-Mannose 1-phosphate <=> Diphosphate + GDP-mannose (R00885, EC 2.7.7.13). Catalysed by mannose-1-phosphate guanylyltransferase: cpsB (ECDH1ME8569_1986).

Reaction sequence 78
1) L-Serine <=> O-Acetyl-L-serine. L-Serine + Acetyl-CoA <=> O-Acetyl-L-serine + CoA (R00586, EC 2.3.1.30). Catalysed by serine O-acetyltransferase: cysE (ECDH1ME8569_3492).
2) O-Acetyl-L-serine + Hydrogen sulfide <=> L-Cysteine. O-Acetyl-L-serine + Hydrogen sulfide <=> L-Cysteine + Acetate (R00897, EC 2.5.1.47). Catalysed by cysteine synthase: cysK (ECDH1ME8569_2348).

Reaction sequence 79 (genes listed for only part of it)
1) Dimethylallyl diphosphate + Isopentenyl diphosphate <=> Geranyl diphosphate. Dimethylallyl diphosphate + Isopentenyl diphosphate <=> Diphosphate + Geranyl diphosphate (R01658, EC 2.5.1.1). Catalysed by farnesyl diphosphate synthase: ispA (ECDH1ME8569_0406).
2) Geranyl diphosphate + Isopentenyl diphosphate <=> trans,trans-Farnesyl diphosphate. Geranyl diphosphate + Isopentenyl diphosphate <=> Diphosphate + trans,trans-Farnesyl diphosphate (R02003, EC 2.5.1.10). Catalysed by farnesyl diphosphate synthase: ispA.
3) trans,trans-Farnesyl diphosphate + Isopentenyl diphosphate <=> Geranylgeranyl diphosphate. Reaction R02061. No gene is listed for this step.

Reaction sequence 80
1) L-Glutamate <=> gamma-L-Glutamyl-L-cysteine. ATP + L-Glutamate + L-Cysteine <=> ADP + Orthophosphate + gamma-L-Glutamyl-L-cysteine (R00894, EC 6.3.2.2). Catalysed by glutamate---cysteine ligase: gshA (ECDH1ME8569_2603); glutamate---cysteine ligase / carboxylate-amine ligase: ybdK (ECDH1ME8569_0549).
2) gamma-L-Glutamyl-L-cysteine <=> Glutathione. ATP + gamma-L-Glutamyl-L-cysteine + Glycine <=> ADP + Orthophosphate + Glutathione (R00497, EC 6.3.2.3). Catalysed by glutathione synthase: gshB (ECDH1ME8569_2847).

Reaction sequence 81
1) Acetyl-CoA <=> Acetyl phosphate. Acetyl-CoA + Orthophosphate <=> CoA + Acetyl phosphate (R00230, EC 2.3.1.8). Catalysed by phosphotransacetylase: eutD (ECDH1ME8569_2383); phosphate acetyltransferase: pta (ECDH1ME8569_2234).
2) Acetyl phosphate <=> Acetate. ATP + Acetate <=> ADP + Acetyl phosphate (R00315, EC 2.7.2.1). Catalysed by acetate kinase: ackA (ECDH1ME8569_2233).

Reaction sequence 82
1) Starch <=> D-Glucose 1-phosphate. Starch + Orthophosphate <=> Amylose + D-Glucose 1-phosphate (R02111, EC 2.4.1.1). Catalysed by glycogen phosphorylase: malP (ECDH1ME8569_3296), glgP (ECDH1ME8569_3306); 4-alpha-glucanotransferase: malQ (ECDH1ME8569_3295); glycogen debranching enzyme: glgX (ECDH1ME8569_3309).
2) D-Glucose 1-phosphate <=> D-Glucose 6-phosphate (R08639, EC 5.4.2.2). Catalysed by phosphoglucomutase: pgm (ECDH1ME8569_0646).

Reaction sequence 83
1) L-Proline <=> (S)-1-Pyrroline-5-carboxylate. L-Proline + Quinone <=> (S)-1-Pyrroline-5-carboxylate + Hydroquinone (R01253, EC 1.5.5.2). Catalysed by RHH-type transcriptional regulator, proline utilization regulon repressor / proline dehydrogenase / delta 1-pyrroline-5-carboxylate dehydrogenase: putA (ECDH1ME8569_0968).
2) (S)-1-Pyrroline-5-carboxylate <=> L-Glutamate 5-semialdehyde. L-Glutamate 5-semialdehyde <=> (S)-1-Pyrroline-5-carboxylate + H2O (R03314). Non-enzymatic.
3) L-Glutamate 5-semialdehyde <=> L-Glutamate. L-Glutamate 5-semialdehyde + NADP+ + H2O <=> L-Glutamate + NADPH + H+ (R13148, EC 1.2.1.88). Catalysed by RHH-type transcriptional regulator, proline utilization regulon repressor / proline dehydrogenase / delta 1-pyrroline-5-carboxylate dehydrogenase: putA.

Reaction sequence 84
1) GDP-mannose <=> GDP-4-dehydro-6-deoxy-D-mannose. GDP-mannose <=> GDP-4-dehydro-6-deoxy-D-mannose + H2O (R00888, EC 4.2.1.47). Catalysed by GDPmannose 4,6-dehydratase: gmd (ECDH1ME8569_1990).
2) GDP-4-dehydro-6-deoxy-D-mannose <=> GDP-L-fucose. GDP-L-fucose + NADP+ <=> GDP-4-dehydro-6-deoxy-D-mannose + NADPH + H+ (R05692, EC 1.1.1.271). Catalysed by GDP-L-fucose synthase: fcl (ECDH1ME8569_1989).

Reaction sequence 85
1) UDP-N-acetyl-alpha-D-glucosamine <=> UDP-N-acetyl-D-mannosamine (R00420, EC 5.1.3.14). Catalysed by UDP-N-acetylglucosamine 2-epimerase (non-hydrolysing): rffE (ECDH1ME8569_3668).
2) UDP-N-acetyl-D-mannosamine <=> UDP-N-acetyl-D-mannosaminouronate. UDP-N-acetyl-D-mannosamine + 2 NAD+ + H2O <=> UDP-N-acetyl-D-mannosaminouronate + 2 NADH + 2 H+ (R03317, EC 1.1.1.336). Catalysed by UDP-N-acetyl-D-mannosaminuronic acid dehydrogenase: rffD (ECDH1ME8569_3669).

Reaction sequence 86 (genes listed for only part of it)
1) CO2 + D-Ribulose 1,5-bisphosphate <=> 3-Phospho-D-glycerate. Reaction R00024. No gene is listed for this step.
2) 3-Phospho-D-glycerate <=> 3-Phospho-D-glyceroyl phosphate. Reaction R01512 (pgk), as in step 7 of reaction sequence 10.
3) 3-Phospho-D-glyceroyl phosphate <=> D-Glyceraldehyde 3-phosphate. Reaction R01061 (gapA), as in step 6 of reaction sequence 10.
4) D-Glyceraldehyde 3-phosphate <=> Glycerone phosphate. Reaction R01015 (tpiA), as in step 5 of reaction sequence 10.
5) D-Glyceraldehyde 3-phosphate + Glycerone phosphate <=> D-Fructose 1,6-bisphosphate. Reaction R01068 (fbaA, fbaB), as in step 4 of reaction sequence 10.
6) D-Fructose 1,6-bisphosphate <=> D-Fructose 6-phosphate. Reaction R00762 (yggF, glpX, fbp), as in step 8 of reaction sequence 20.
7) D-Fructose 6-phosphate + D-Glyceraldehyde 3-phosphate <=> D-Erythrose 4-phosphate + D-Xylulose 5-phosphate. Reaction R01067 (tktB, tktA), as in step 8 of reaction sequence 6.
8) D-Erythrose 4-phosphate + Glycerone phosphate <=> Sedoheptulose 1,7-bisphosphate. Sedoheptulose 1,7-bisphosphate <=> Glycerone phosphate + D-Erythrose 4-phosphate (R01829, EC 4.1.2.13). Catalysed by fructose-bisphosphate aldolase, class II: fbaA; fructose-bisphosphate aldolase, class I: fbaB.
9) From the product of step 7: D-Erythrose 4-phosphate + D-Fructose 6-phosphate <=> Sedoheptulose 7-phosphate + D-Glyceraldehyde 3-phosphate. Reaction R08575 (talB, talA), as in step 7 of reaction sequence 6.
10) From the product of step 8: Sedoheptulose 1,7-bisphosphate <=> Sedoheptulose 7-phosphate. Reaction R01845. No gene is listed for this step.
11) Sedoheptulose 7-phosphate + D-Glyceraldehyde 3-phosphate <=> D-Ribose 5-phosphate + D-Xylulose 5-phosphate. Reaction R01641 (tktB, tktA), as in step 6 of reaction sequence 6.
12) D-Ribose 5-phosphate <=> D-Ribulose 5-phosphate. Reaction R01056 (rpiA, rpiB), as in step 5 of reaction sequence 6.
13) From the product of step 11: D-Xylulose 5-phosphate <=> D-Ribulose 5-phosphate. Reaction R01529 (rpe), as in step 4 of reaction sequence 6.
14) D-Ribulose 5-phosphate <=> D-Ribulose 1,5-bisphosphate. ATP + D-Ribulose 5-phosphate <=> ADP + D-Ribulose 1,5-bisphosphate (R01523, EC 2.7.1.19). Catalysed by phosphoribulokinase: prkB (ECDH1ME8569_3235).

Reaction sequence 87 (genes listed for only part of it)
1) Acetyl-CoA <=> Pyruvate. Reaction R01196 (ydbK), as in the alternative to steps 1-3 of reaction sequence 62. Alternatively: Reaction R10866 (ydbK), as in the alternative to steps 1-3 of reaction sequence 62.
2) Pyruvate <=> Phosphoenolpyruvate. ATP + Pyruvate + H2O <=> AMP + Phosphoenolpyruvate + Orthophosphate (R00199, EC 2.7.9.2). Catalysed by pyruvate, water dikinase: pps (ECDH1ME8569_1646).
3) Phosphoenolpyruvate <=> Oxaloacetate. Orthophosphate + Oxaloacetate <=> H2O + Phosphoenolpyruvate + CO2 (R00345, EC 4.1.1.31). Catalysed by phosphoenolpyruvate carboxylase: ppc (ECDH1ME8569_3824).
4) Oxaloacetate <=> (S)-Malate. Reaction R00342 (mdh), as in step 10 of reaction sequence 4.
5) (S)-Malate <=> Fumarate. Reaction R01082 (ydhZ, fumA, fumB, fumC, yggD), as in step 9 of reaction sequence 4.
6) Fumarate <=> Succinate. Reaction R02164 (sdhA, sdhB, sdhC, sdhD, frdA, frdB, frdC, frdD), as in step 8 of reaction sequence 4.
7) Succinate <=> Succinyl-CoA. Reaction R00405 (sucD, sucC), as in step 7 of reaction sequence 4.
8) Succinyl-CoA <=> 2-Oxoglutarate. Reaction R01197. No gene is listed for this step.
9) 2-Oxoglutarate <=> Isocitrate. Reaction R00267 (icd), as in step 3 of reaction sequence 4.
10) Isocitrate <=> cis-Aconitate. Reaction R01900 (ybhJ, acnA, acnB), as in step 2 of reaction sequence 4.
11) cis-Aconitate <=> Citrate. Reaction R01325 (ybhJ, acnA, acnB), as in step 2 of reaction sequence 4.
12) Citrate <=> (3S)-Citryl-CoA. Reaction R01322. No gene is listed for this step.
13) (3S)-Citryl-CoA <=> Oxaloacetate + Acetyl-CoA. Reaction R00354. No gene is listed for this step.

Reaction sequence 88
1) UDP-N-acetyl-alpha-D-glucosamine <=> UDP-3-O-(3-hydroxytetradecanoyl)-N-acetylglucosamine. (3R)-3-Hydroxytetradecanoyl-[acyl-carrier protein] + UDP-N-acetyl-alpha-D-glucosamine <=> Acyl-carrier protein + UDP-3-O-(3-hydroxytetradecanoyl)-N-acetylglucosamine (R04567, EC 2.3.1.129). Catalysed by UDP-N-acetylglucosamine acyltransferase: lpxA (ECDH1ME8569_0174).
2) UDP-3-O-(3-hydroxytetradecanoyl)-N-acetylglucosamine <=> UDP-3-O-(3-hydroxytetradecanoyl)-D-glucosamine. UDP-3-O-(3-hydroxytetradecanoyl)-N-acetylglucosamine + H2O <=> UDP-3-O-(3-hydroxytetradecanoyl)-D-glucosamine + Acetate (R04587, EC 3.5.1.108). Catalysed by UDP-3-O-[3-hydroxymyristoyl] N-acetylglucosamine deacetylase: lpxC (ECDH1ME8569_0093).

Name of this pathway: Metabolic pathways - Escherichia coli DH1
KEGG pathway edj01100
